One subsystem of Path2Models BMID000000141623, a genome-scale metabolic model of Halorubrum lacusprofundi (strain ATCC 49239 / DSM 5036 / JCM 8891 / ACAM 34): 5 reactions and 7 genes.
The model assigns no subsystems; reactions are grouped by the KEGG pathway of their KEGG reaction, so a group may be only a fragment of its pathway. Arrows are two-way because the pipeline did not curate directions.

1. ATP:D-glucose 6-phosphotransferase, EC 2.7.1.1, 2.7.1.2
   H(+) + beta-D-glucose 6-phosphate(2-) + ADP ⇌ ATP + D-glucopyranose  (intracellular)
   Genes: HLAC_RS00215

2. dTTP:alpha-D-glucose-1-phosphate thymidylyltransferase, EC 2.7.7.24, 2.7.7.33
   H(+) + diphosphate(3-) + dTDP-alpha-D-glucose ⇌ H(+) + dTTP(3-) + alpha-D-glucose 1-phosphate(2-)  (intracellular)
   Genes: HLAC_RS08815

3. alpha-D-Glucose 1-phosphate 1,6-phosphomutase, EC 5.4.2.2, 5.4.2.5
   beta-D-glucose 6-phosphate(2-) ⇌ alpha-D-glucose 1-phosphate(2-)  (intracellular)
   Genes: glmM

4. 1D-myo-inositol-3-phosphate lyase (isomerizing), EC 5.5.1.4
   beta-D-glucose 6-phosphate(2-) ⇌ 1D-myo-inositol 3-phosphate(2-)  (intracellular)

5. 1D-myo-Inositol 3-phosphate phosphohydrolase, EC 3.1.3.25
   H2O + 1D-myo-inositol 3-phosphate(2-) ⇌ myo-inositol + phosphate  (intracellular)
   Genes: HLAC_RS00260 or HLAC_RS08895 or MetaCyc_GIWW_57_MONOMER or MetaCyc_GIWW_1836_MONOMER

Subsystem: Streptomycin biosynthesis